Phenylpropanoid biosynthesis in Faecalibacterium prausnitzii 7 (metagenomic species pangenome msp_0265)
Subsystem of Gut microbiome atlas model msp_0265, a genome-scale metabolic model of Faecalibacterium prausnitzii 7 (metagenomic species pangenome msp_0265). It holds 3 reactions.
The model file names no subsystems; reactions are grouped by the subsystem or pathway that their identifiers have in BiGG, VMH, KEGG or MetaCyc, so a group may be only a fragment of its pathway.

- H+ + 4-Coumarate => CO2 + 4-Vinylphenol in the cytosol. phenylacrylic acid decarboxylase (EC 4.1.1.-), no gene assigned.
- H+ + Caffeate => CO2 + 3,4-Dihydroxystyrene in the cytosol. rxn02415 (EC 4.1.1.-), no gene assigned.
- H2O + beta-D-Glucosyl-2-coumarinate => D-Glucose + 2-Coumarinate in the cytosol. beta-D-Glucosyl-2-coumarinate glucohydrolase (EC 3.2.1.21), no gene assigned.